One subsystem of GeneralModel (HelikarLab/COMO), a genome-scale metabolic model of Homo sapiens: 18 reactions and 5 genes.

- 3-(4-Hydroxyphenyl)Pyruvate + H+ + NADH -> 3-(4-Hydroxyphenyl)Lactate + NAD+ in the mitochondrion. 3  4 hydroxyphenyl  lactate formation (EC 1.1.1.222, 1.1.1.237), no gene assigned. IT reaction involved in formation of 4-hydroxybenzoate from tyrosine.
- 3-(4-Hydroxyphenyl)Lactate -> Trans-4-Coumarate + H2O in the mitochondrion. 4 hydroxycinnamate formation (EC 4.2.1.-), no gene assigned. IT reaction involved in formation of 4-hydroxybenzoate from tyrosine.
- Trans-4-Coumarate + ATP + CoA -> AMP + P-Coumaroyl Coenzyme A + Diphosphate in the mitochondrion. P coumaroyl CoA formation (EC 6.2.1.12), no gene assigned. IT reaction involved in formation of 4-hydroxybenzoate from tyrosine. (EC 6.2.1.12) .
- CoA + P-Coumaroyl Coenzyme A + H2O + NAD+ -> 4-Hydroxybenzoyl Coenzyme A + Acetyl Coenzyme A + H+ + NADH in the mitochondrion. 4 hydroxybenzoyl CoA formation, no gene assigned. IT reaction involved in formation of 4-hydroxybenzoate from tyrosine.
- 4-Hydroxybenzoyl Coenzyme A + H2O -> 4-Hydroxybenzoate + CoA + H+ in the mitochondrion. 4 hydroxybenzoate formation (EC 3.1.2.23), no gene assigned. IT reaction involved in formation of 4-hydroxybenzoate from tyrosine.
- 4-Hydroxybenzoate + All Trans Decaprenyl Diphosphate -> 3-Decaprenyl-4-Hydroxybenzoate + Diphosphate in the mitochondrion. Hydroxybenzoate Decaprenyltransferase (EC 2.5.1.39), encoded by COQ2. Used to make Ubiquinone-10 EC 2.5.1.- IT
- 3-Decaprenyl-4-Hydroxybenzoate + H+ + NADH + Oxygen -> 3-Decaprenyl-4,5-Dihdydroxybenzoate + H2O + NAD+ in the mitochondrion. Hydroxylation of 3-Decaprenyl-4-hydroxybenzoate (NADH), no gene assigned. Used to make Ubiquinone-10 enzyme has not been identified yet. IT
- 3-Decaprenyl-4,5-Dihdydroxybenzoate + S-Adenosyl-L-Methionine -> 3-Decaprenyl-4-Hydroxy-5-Methoxybenzoate + S-Adenosyl-L-Homocysteine + H+ in the mitochondrion. Dihydroxydecaprenylbenzoate methyltransferase (EC 2.1.1.114), encoded by COQ3. Used to make Ubiquinone-10 EC  2.1.1.114 IT
- 3-Decaprenyl-4-Hydroxy-5-Methoxybenzoate + H+ -> 2-Decaprenyl-6-Methoxyphenol + CO2 in the mitochondrion. 3-Decaprenyl-4-hydroxy-5-methoxybenzoate  decarboxylation (EC 4.1.1), no gene assigned. enzyme has not been identified yet IT
- 2-Decaprenyl-6-Methoxyphenol + Oxygen -> 2-Decaprenyl-6-Methoxy-1,4-Benzoquinone + H2O in the mitochondrion. Ubiquinone biosynthesis monooxgenase COQ6, encoded by COQ6. _1.13.12.- IT
- 2-Decaprenyl-6-Methoxy-1,4-Benzoquinone + S-Adenosyl-L-Methionine -> 2-Decaprenyl-6-Methoxy-3-Methyl-1,4-Benzoquinone + S-Adenosyl-L-Homocysteine + H+ in the mitochondrion. Ubiquinone biosynthesis methyltransferase COQ5, no gene assigned.
- 2-Decaprenyl-6-Methoxy-3-Methyl-1,4-Benzoquinone + H+ + NADPH + Oxygen -> 2-Decaprenyl-5-Hydroxy-6-Methoxy-3-Methyl-1,4-Benzoquinone + H2O + NADP+ in the mitochondrion. Ubiquinone biosynthesis COQ7 (EC 3.1.1.1), encoded by COQ7. _1.14.13.- IT
- 2-Decaprenyl-5-Hydroxy-6-Methoxy-3-Methyl-1,4-Benzoquinone + S-Adenosyl-L-Methionine -> S-Adenosyl-L-Homocysteine + H+ + Ubiquinone-10 in the mitochondrion. Methyltransferase COQ3, encoded by COQ3. _2.1.1.114 IT
- 2-Decaprenyl-6-Methoxyphenol + 3 H+ + NADPH + Oxygen -> 2-Methoxy-6-All Trans-Decaprenyl-2-Methoxy-1,4-Benzoquinol + H2O + NADP+ in the mitochondrion. HMR 6907 (EC 1.14.13.-), encoded by COQ6.
- 2-Methoxy-6-All Trans-Decaprenyl-2-Methoxy-1,4-Benzoquinol + S-Adenosyl-L-Methionine -> 6-Methoxy-3-Methyl-2-All-Trans-Decaprenyl-1,4-Benzoquinol + S-Adenosyl-L-Homocysteine + H+ in the mitochondrion. 2-Methoxy-6-Polyprenyl-1, 4-Benzoquinol Methylase (EC 2.1.1.201), encoded by COQ5.
- 6-Methoxy-3-Methyl-2-All-Trans-Decaprenyl-1,4-Benzoquinol + H+ + NADPH + Oxygen -> 3-Demethylubiquinol-10 + H2O + NADP+ in the mitochondrion. HMR 6909 (EC 1.14.-.-), encoded by COQ7.
- 3-Demethylubiquinol-10 + S-Adenosyl-L-Methionine -> S-Adenosyl-L-Homocysteine + 3 H+ + Ubiquinol-10 in the mitochondrion. 3-Demethylubiquinol 3-O-Methyltransferase (EC 2.1.1.64), encoded by COQ3.
- 3-Decaprenyl-4-Hydroxybenzoate + H+ + NADPH + Oxygen -> 3-Decaprenyl-4,5-Dihdydroxybenzoate + H2O + NADP+ in the mitochondrion. Hydroxylation of 3-Decaprenyl-4-hydroxybenzoate (NADPH), no gene assigned. Used to make Ubiquinone-10 enzyme has not been identified yet. IT

Genes: COQ3, COQ6, COQ7, COQ2, COQ5

Subsystem: Ubiquinone synthesis